Citrate cycle (TCA cycle) in an organism or community that the file does not name
Subsystem of gel_base_model (margu2/iGEL604-GEM), a genome-scale metabolic model of an organism or community that the file does not name. It holds 19 reactions and 23 genes.

reaction | equation | compartment | EC | gene rule | PMID
R00342: (S)-malate:NAD+ oxidoreductase | NAD+ + (S)-Malate <-> NADH + Oxaloacetate + H+ | system | 1.1.1.37, 1.1.1.299 | IB49_05555 | -
R00341: ATP:oxaloacetate carboxy-lyase (transphosphorylating;phosphoenolpyruvate-forming) | ATP + Oxaloacetate <-> ADP + CO2 + Phosphoenolpyruvate | system | 4.1.1.49 | IB49_06130 | -
R00344: Pyruvate:carbon-dioxide ligase (ADP-forming) | ATP + Pyruvate + HCO3- <-> ADP + Orthophosphate + Oxaloacetate | system | 6.4.1.1 | IB49_03790 or IB49_15675 | -
R00351: acetyl-CoA:oxaloacetate C-acetyltransferase (thioester-hydrolysing) | CoA + Citrate <-> H2O + Acetyl-CoA + Oxaloacetate | system | 2.3.3.1, 2.3.3.3, 2.3.3.16 | IB49_05565 | -
R01196: pyruvate:ferredoxin 2-oxidoreductase (CoA-acetylating) | CO2 + Acetyl-CoA + 2 H+ + 2 Reduced ferredoxin <-> CoA + Pyruvate + 2 Oxidized ferredoxin | system | 1.2.7.1, 1.2.7.11 | IB49_16750 or IB49_16755 | -
R00014: pyruvate:thiamin diphosphate acetaldehydetransferase (decarboxylating) | Pyruvate + Thiamin diphosphate -> CO2 + 2-(alpha-Hydroxyethyl)thiamine diphosphate | system | 1.2.4.1, 2.2.1.6, 4.1.1.1 | IB49_05185 or IB49_08605 or IB49_08600 or IB49_05180 | -
R03270: 2-(alpha-Hydroxyethyl)thiamine diphosphate:lipoamide | 2-(alpha-Hydroxyethyl)thiamine diphosphate + Enzyme N6-(lipoyl)lysine <-> Thiamin diphosphate + [Dihydrolipoyllysine-residue acetyltransferase] S-acetyldihydrolipoyllysine | system | 1.2.4.1 | IB49_08605 or IB49_08600 | -
R00621: 2-Oxoglutarate:Thiamin diphosphate 2-oxidoreductase(decarboxylating | 2-Oxoglutarate + Thiamin diphosphate -> CO2 + 3-Carboxy-1-hydroxypropyl-ThPP | system | 1.2.4.2 | IB49_15390 | -
R03316: 3-Carboxy-1-hydroxypropyl-ThPP:lipoamde | 3-Carboxy-1-hydroxypropyl-ThPP + Enzyme N6-(lipoyl)lysine -> Thiamin diphosphate + [Dihydrolipoyllysine-residue succinyltransferase] S-succinyldihydrolipoyllysine | system | 1.2.4.2 | IB49_15390 | -
R02570: succinyl-CoA:enzyme N6-(dihydrolipoyl)lysine S-succinyltransferase | Succinyl-CoA + Enzyme N6-(dihydrolipoyl)lysine <-> CoA + [Dihydrolipoyllysine-residue succinyltransferase] S-succinyldihydrolipoyllysine | system | 2.3.1.61 | IB49_15395 | -
R02569: acetyl-CoA:enzyme N6-(dihydrolipoyl)lysine S-acetyltransferase | Acetyl-CoA + Enzyme N6-(dihydrolipoyl)lysine <-> CoA + [Dihydrolipoyllysine-residue acetyltransferase] S-acetyldihydrolipoyllysine | system | 2.3.1.12 | IB49_15575 | -
R01197: 2-oxoglutarate:ferredoxin oxidoreductase (decarboxylating) | CO2 + 2 H+ + Succinyl-CoA + 2 Reduced ferredoxin <-> CoA + 2-Oxoglutarate + 2 Oxidized ferredoxin | system | 1.2.7.3, 1.2.7.11 | IB49_16750 or IB49_16755 | -
R00361: (S)-malate:quinone oxidoreductase | (S)-Malate + Quinone <-> Oxaloacetate + Hydroquinone (C15603) | system | 1.1.5.4 | IB49_17385 | -
R02164: succinate:quinone oxidoreductase | Succinate + Quinone <-> Fumarate + Hydroquinone (C15603) | system | 1.3.5.1, 1.3.5.4 | IB49_05235 or IB49_05230 | -
R01082: (S)-malate hydro-lyase (fumarate-forming) | (S)-Malate <-> H2O + Fumarate | system | 4.2.1.2 | IB49_12670 or IB49_11610 | -
R00405: Succinate:CoA ligase (ADP-forming) | ATP + CoA + Succinate <-> ADP + Orthophosphate + Succinyl-CoA | system | 6.2.1.5 | IB49_16275 or IB49_16270 | -
R01325: citrate hydro-lyase (cis-aconitate-forming) | Citrate <-> H2O + cis-Aconitate | system | 4.2.1.3 | IB49_16985 | -
R01900: isocitrate hydro-lyase (cis-aconitate-forming) | Isocitrate <-> H2O + cis-Aconitate | system | 4.2.1.3 | IB49_16985 | -
R07618: enzyme N6-(dihydrolipoyl)lysine:NAD+ oxidoreductase | NAD+ + Enzyme N6-(dihydrolipoyl)lysine <-> NADH + H+ + Enzyme N6-(lipoyl)lysine | system | 1.8.1.4 | IB49_15580 | -

Genes: IB49_05185, IB49_08605, IB49_08600, IB49_05180, IB49_06130, IB49_05555, IB49_03790, IB49_15675, IB49_05565, IB49_17385, IB49_16275, IB49_16270, IB49_15390, IB49_12670, IB49_11610, IB49_16750, IB49_16755, IB49_16985, IB49_05235, IB49_05230, IB49_15575, IB49_15395, IB49_15580